Pathway: Biosynthesis of amino acids - Helcobacillus massiliensis
KEGG pathway hmm01230
Organism: Helcobacillus massiliensis (Prokaryotes > Bacteria > Actinomycetota > Helcobacillus)
Genes are placed on KEGG's reference pathway by orthology. The organism may not use every step.
Only part of this genome's gene assignments is listed here.
Class: Pathway map

This map presents a modular architecture of the biosynthesis pathways of twenty amino acids, which may be viewed as consisting of the core part and its extensions. The core part is the KEGG module for conversion of three-carbon compounds from glyceraldehyde-3P to pyruvate, together with the pathways around serine and glycine. This KEGG module is the most conserved one in the KEGG MODULE database and is found in almost all the completely sequenced genomes. The extensions are the pathways containing the reaction modules RM001, RM033, RM032, and RM002 for biosynthesis of branched-chain amino acids (left) and basic amino acids (bottom), and the pathways for biosynthesis of histidine and aromatic amino acids (top right). It is interesting to note that the so-called essential amino acids that cannot be synthesized in human and other organisms generally appear in these extensions. Furthermore, the bottom extension of basic amino acids appears to be most divergent containing multiple pathways for lysine biosynthesis and multiple gene sets for arginine biosynthesis.

Valine/isoleucine biosynthesis, pyruvate => valine / 2-oxobutanoate => isoleucine (module M00019, complete in this genome)
(1) Pyruvate => (S)-2-Acetolactate. (S)-2-Acetolactate + CO2 <=> 2 Pyruvate (R00226, EC 2.2.1.6). Catalysed by acetolactate synthase I/II/III large subunit: R3I40_03440; acetolactate synthase I/III small subunit: ilvN (R3I40_03445).
(2) (S)-2-Acetolactate <=> 3-Hydroxy-3-methyl-2-oxobutanoic acid (R05071, EC 1.1.1.86). Catalysed by ketol-acid reductoisomerase: ilvC (R3I40_03450).
(3) 3-Hydroxy-3-methyl-2-oxobutanoic acid => (R)-2,3-Dihydroxy-3-methylbutanoate. (R)-2,3-Dihydroxy-3-methylbutanoate + NADP+ <=> 3-Hydroxy-3-methyl-2-oxobutanoic acid + NADPH + H+ (R04440, EC 1.1.1.86). Catalysed by ketol-acid reductoisomerase: ilvC.
- Alternative to steps 2-3: (S)-2-Acetolactate => (R)-2,3-Dihydroxy-3-methylbutanoate. (R)-2,3-Dihydroxy-3-methylbutanoate + NADP+ <=> (S)-2-Acetolactate + NADPH + H+ (R04439, EC 1.1.1.86). Catalysed by ketol-acid reductoisomerase: ilvC.
(4) (R)-2,3-Dihydroxy-3-methylbutanoate => 3-Methyl-2-oxobutanoic acid. (R)-2,3-Dihydroxy-3-methylbutanoate <=> 3-Methyl-2-oxobutanoic acid + H2O (R04441, EC 4.2.1.9). Catalysed by dihydroxy-acid dehydratase: ilvD (R3I40_03435).
(5) 3-Methyl-2-oxobutanoic acid <=> L-Valine. L-Valine + 2-Oxoglutarate <=> 3-Methyl-2-oxobutanoic acid + L-Glutamate (R01214, EC 2.6.1.42). Catalysed by branched-chain amino acid aminotransferase: R3I40_03470.
(6) New starting compound: 2-Oxobutanoate => (S)-2-Aceto-2-hydroxybutanoate. Pyruvate + 2-Oxobutanoate <=> (S)-2-Aceto-2-hydroxybutanoate + CO2 (R08648, EC 2.2.1.6). Catalysed by acetolactate synthase I/II/III large subunit: R3I40_03440; acetolactate synthase I/III small subunit: ilvN.
(7) (S)-2-Aceto-2-hydroxybutanoate <=> (R)-3-Hydroxy-3-methyl-2-oxopentanoate (R05069, EC 1.1.1.86). Catalysed by ketol-acid reductoisomerase: ilvC.
(8) (R)-3-Hydroxy-3-methyl-2-oxopentanoate => (R)-2,3-Dihydroxy-3-methylpentanoate. (R)-2,3-Dihydroxy-3-methylpentanoate + NADP+ <=> (R)-3-Hydroxy-3-methyl-2-oxopentanoate + NADPH + H+ (R05068, EC 1.1.1.86). Catalysed by ketol-acid reductoisomerase: ilvC.
(9) (R)-2,3-Dihydroxy-3-methylpentanoate => (S)-3-Methyl-2-oxopentanoic acid. (R)-2,3-Dihydroxy-3-methylpentanoate <=> (S)-3-Methyl-2-oxopentanoic acid + H2O (R05070, EC 4.2.1.9). Catalysed by dihydroxy-acid dehydratase: ilvD.
(10) (S)-3-Methyl-2-oxopentanoic acid <=> L-Isoleucine. L-Isoleucine + 2-Oxoglutarate <=> (S)-3-Methyl-2-oxopentanoic acid + L-Glutamate (R02199, EC 2.6.1.42). Catalysed by branched-chain amino acid aminotransferase: R3I40_03470.

Histidine biosynthesis, PRPP => histidine (module M00026, complete in this genome)
(1) 5-Phospho-alpha-D-ribose 1-diphosphate => 1-(5-Phospho-D-ribosyl)-ATP. 1-(5-Phospho-D-ribosyl)-ATP + Diphosphate <=> ATP + 5-Phospho-alpha-D-ribose 1-diphosphate (R01071, EC 2.4.2.17). Catalysed by ATP phosphoribosyltransferase: hisG (R3I40_05025).
(2) 1-(5-Phospho-D-ribosyl)-ATP => Phosphoribosyl-AMP. 1-(5-Phospho-D-ribosyl)-ATP + H2O <=> Phosphoribosyl-AMP + Diphosphate (R04035, EC 3.6.1.31). Catalysed by phosphoribosyl-ATP pyrophosphohydrolase: R3I40_05030.
(3) Phosphoribosyl-AMP => 5-(5-Phospho-D-ribosylaminoformimino)-1-(5-phosphoribosyl)-imidazole-4-carboxamide. Phosphoribosyl-AMP + H2O <=> 5-(5-Phospho-D-ribosylaminoformimino)-1-(5-phosphoribosyl)-imidazole-4-carboxamide (R04037, EC 3.5.4.19). Catalysed by phosphoribosyl-AMP cyclohydrolase: hisI (R3I40_04540).
(4) 5-(5-Phospho-D-ribosylaminoformimino)-1-(5-phosphoribosyl)-imidazole-4-carboxamide <=> N-(5'-Phospho-D-1'-ribulosylformimino)-5-amino-1-(5''-phospho-D-ribosyl)-4-imidazolecarboxamide (R04640, EC 5.3.1.16). Catalysed by phosphoribosyl isomerase A: priA (R3I40_01930).
(5) N-(5'-Phospho-D-1'-ribulosylformimino)-5-amino-1-(5''-phospho-D-ribosyl)-4-imidazolecarboxamide => D-erythro-1-(Imidazol-4-yl)glycerol 3-phosphate. N-(5'-Phospho-D-1'-ribulosylformimino)-5-amino-1-(5''-phospho-D-ribosyl)-4-imidazolecarboxamide + L-Glutamine <=> D-erythro-1-(Imidazol-4-yl)glycerol 3-phosphate + 1-(5'-Phosphoribosyl)-5-amino-4-imidazolecarboxamide + L-Glutamate (R04558, EC 4.3.2.10). Catalysed by imidazole glycerol-phosphate synthase subunit HisF: hisF (R3I40_04305); imidazole glycerol-phosphate synthase subunit HisH: hisH (R3I40_01920).
(6) D-erythro-1-(Imidazol-4-yl)glycerol 3-phosphate => 3-(Imidazol-4-yl)-2-oxopropyl phosphate. D-erythro-1-(Imidazol-4-yl)glycerol 3-phosphate <=> 3-(Imidazol-4-yl)-2-oxopropyl phosphate + H2O (R03457, EC 4.2.1.19). Catalysed by imidazoleglycerol-phosphate dehydratase: hisB (R3I40_01910).
(7) 3-(Imidazol-4-yl)-2-oxopropyl phosphate => L-Histidinol phosphate. L-Histidinol phosphate + 2-Oxoglutarate <=> 3-(Imidazol-4-yl)-2-oxopropyl phosphate + L-Glutamate (R03243, EC 2.6.1.9). Catalysed by histidinol-phosphate aminotransferase: R3I40_00535, R3I40_01905.
(8) L-Histidinol phosphate => L-Histidinol. L-Histidinol phosphate + H2O <=> L-Histidinol + Orthophosphate (R03013, EC 3.1.3.15). Catalysed by histidinol-phosphatase: R3I40_03110.
(9) L-Histidinol => L-Histidinal. L-Histidinol + NAD+ <=> L-Histidinal + NADH + H+ (R03012, EC 1.1.1.23). Catalysed by histidinol dehydrogenase: hisD (R3I40_01890).
(10) L-Histidinal => L-Histidine. L-Histidinal + H2O + NAD+ <=> L-Histidine + NADH + H+ (R01163, EC 1.1.1.23). Catalysed by histidinol dehydrogenase: hisD.

Ornithine biosynthesis, glutamate => ornithine (module M00028, complete in this genome)
(1) L-Glutamate => N-Acetyl-L-glutamate. Acetyl-CoA + L-Glutamate <=> CoA + N-Acetyl-L-glutamate (R00259, EC 2.3.1.1). Catalysed by glutamate N-acetyltransferase / amino-acid N-acetyltransferase: argJ (R3I40_02145).
(2) N-Acetyl-L-glutamate => N-Acetyl-L-glutamate 5-phosphate. ATP + N-Acetyl-L-glutamate <=> ADP + N-Acetyl-L-glutamate 5-phosphate (R02649, EC 2.7.2.8). Catalysed by acetylglutamate kinase: argB (R3I40_02150).
(3) N-Acetyl-L-glutamate 5-phosphate => N-Acetyl-L-glutamate 5-semialdehyde. N-Acetyl-L-glutamate 5-semialdehyde + Orthophosphate + NADP+ <=> N-Acetyl-L-glutamate 5-phosphate + NADPH + H+ (R03443, EC 1.2.1.38). Catalysed by N-acetyl-gamma-glutamyl-phosphate reductase: argC (R3I40_02140).
(4) N-Acetyl-L-glutamate 5-semialdehyde => N-Acetylornithine. N-Acetylornithine + 2-Oxoglutarate <=> N-Acetyl-L-glutamate 5-semialdehyde + L-Glutamate (R02283, EC 2.6.1.11). Catalysed by acetylornithine/N-succinyldiaminopimelate aminotransferase: R3I40_02155.
(5) N-Acetylornithine => L-Ornithine. N-Acetylornithine + H2O <=> Acetate + L-Ornithine (R00669, EC 3.5.1.16). Catalysed by acetylornithine deacetylase: R3I40_10890. Alternatively: N-Acetylornithine + L-Glutamate <=> L-Ornithine + N-Acetyl-L-glutamate (R02282, EC 2.3.1.35). Catalysed by glutamate N-acetyltransferase / amino-acid N-acetyltransferase: argJ.

Glycolysis, core module involving three-carbon compounds (module M00002, complete in this genome)
(1) Glycerone phosphate <=> D-Glyceraldehyde 3-phosphate. D-Glyceraldehyde 3-phosphate <=> Glycerone phosphate (R01015, EC 5.3.1.1). Catalysed by triosephosphate isomerase (TIM): tpiA (R3I40_04690).
(2) D-Glyceraldehyde 3-phosphate <=> 3-Phospho-D-glyceroyl phosphate. D-Glyceraldehyde 3-phosphate + Orthophosphate + NAD+ <=> 3-Phospho-D-glyceroyl phosphate + NADH + H+ (R01061, EC 1.2.1.12). Catalysed by glyceraldehyde 3-phosphate dehydrogenase (phosphorylating): gap (R3I40_04680), R3I40_05630.
(3) 3-Phospho-D-glyceroyl phosphate <=> 3-Phospho-D-glycerate. ATP + 3-Phospho-D-glycerate <=> ADP + 3-Phospho-D-glyceroyl phosphate (R01512, EC 2.7.2.3). Catalysed by phosphoglycerate kinase: R3I40_04685.
(4) 3-Phospho-D-glycerate <=> 2-Phospho-D-glycerate. 2-Phospho-D-glycerate <=> 3-Phospho-D-glycerate (R01518, EC 5.4.2.11). Catalysed by 2,3-bisphosphoglycerate-dependent phosphoglycerate mutase: R3I40_08125.
(5) 2-Phospho-D-glycerate <=> Phosphoenolpyruvate. 2-Phospho-D-glycerate <=> Phosphoenolpyruvate + H2O (R00658, EC 4.2.1.11). Catalysed by enolase 1/2/3: eno (R3I40_05950).
(6) Phosphoenolpyruvate => Pyruvate. ATP + Pyruvate <=> ADP + Phosphoenolpyruvate (R00200, EC 2.7.1.40). Catalysed by pyruvate kinase: pyk (R3I40_04580).

Pentose phosphate pathway, non-oxidative phase, fructose-6P => ribose-5P (module M00007, complete in this genome)
(1) D-Fructose 6-phosphate + D-Glyceraldehyde 3-phosphate <=> D-Erythrose 4-phosphate + D-Xylulose 5-phosphate (R01067, EC 2.2.1.1). Catalysed by transketolase: tkt (R3I40_04745).
(2) D-Erythrose 4-phosphate + D-Fructose 6-phosphate <=> Sedoheptulose 7-phosphate + D-Glyceraldehyde 3-phosphate. Sedoheptulose 7-phosphate + D-Glyceraldehyde 3-phosphate <=> D-Erythrose 4-phosphate + D-Fructose 6-phosphate (R08575, EC 2.2.1.2). Catalysed by transaldolase: tal (R3I40_04740).
(3) Sedoheptulose 7-phosphate + D-Glyceraldehyde 3-phosphate <=> D-Ribose 5-phosphate + D-Xylulose 5-phosphate (R01641, EC 2.2.1.1). Catalysed by transketolase: tkt.
(4) D-Xylulose 5-phosphate <=> D-Ribulose 5-phosphate. D-Ribulose 5-phosphate <=> D-Xylulose 5-phosphate (R01529, EC 5.1.3.1). Catalysed by ribulose-phosphate 3-epimerase: rpe (R3I40_05040).
(5) D-Ribulose 5-phosphate <=> D-Ribose 5-phosphate. D-Ribose 5-phosphate <=> D-Ribulose 5-phosphate (R01056, EC 5.3.1.6). Catalysed by ribose 5-phosphate isomerase B: R3I40_06600, R3I40_09180.

Serine biosynthesis, glycerate-3P => serine (module M00020, complete in this genome)
(1) 3-Phospho-D-glycerate <=> 3-Phosphonooxypyruvate. 3-Phospho-D-glycerate + NAD+ <=> 3-Phosphonooxypyruvate + NADH + H+ (R01513, EC 1.1.1.95). Catalysed by D-3-phosphoglycerate dehydrogenase / 2-oxoglutarate reductase: serA (R3I40_03460).
(2) 3-Phosphonooxypyruvate <=> O-Phospho-L-serine. O-Phospho-L-serine + 2-Oxoglutarate <=> 3-Phosphonooxypyruvate + L-Glutamate (R04173, EC 2.6.1.52). Catalysed by phosphoserine aminotransferase: serC (R3I40_05920).
(3) O-Phospho-L-serine => L-Serine. O-Phospho-L-serine + H2O <=> L-Serine + Orthophosphate (R00582, EC 3.1.3.3). Catalysed by phosphoserine phosphatase: serB (R3I40_04925).

Citrate cycle, first carbon oxidation, oxaloacetate => 2-oxoglutarate (module M00010, complete in this genome)
(1) Oxaloacetate + Acetyl-CoA => Citrate. Citrate + CoA <=> Acetyl-CoA + H2O + Oxaloacetate (R00351, EC 2.3.3.1). Catalysed by citrate synthase: R3I40_06835.
(2) Citrate => Isocitrate. Citrate <=> cis-Aconitate + H2O (R01325, EC 4.2.1.3). Catalysed by aconitate hydratase: acnA (R3I40_04390). Then: Isocitrate <=> cis-Aconitate + H2O (R01900, EC 4.2.1.3). Catalysed by aconitate hydratase: acnA. Alternatively: Citrate <=> Isocitrate (R01324, EC 4.2.1.3). Catalysed by aconitate hydratase: acnA.
(3) Isocitrate => 2-Oxoglutarate. Isocitrate + NADP+ <=> Oxalosuccinate + NADPH + H+ (R01899, EC 1.1.1.42). Catalysed by isocitrate dehydrogenase: R3I40_06885. Then: Oxalosuccinate <=> 2-Oxoglutarate + CO2 (R00268, EC 1.1.1.42). Catalysed by isocitrate dehydrogenase: R3I40_06885. Alternatively: Isocitrate + NADP+ <=> 2-Oxoglutarate + CO2 + NADPH + H+ (R00267, EC 1.1.1.42). Catalysed by isocitrate dehydrogenase: R3I40_06885.

Arginine biosynthesis, ornithine => arginine (module M00844, complete in this genome)
(1) Carbamoyl phosphate + L-Ornithine => L-Citrulline. Carbamoyl phosphate + L-Ornithine <=> Orthophosphate + L-Citrulline (R01398, EC 2.1.3.3). Catalysed by ornithine carbamoyltransferase: argF (R3I40_02160).
(2) L-Citrulline + L-Aspartate => N-(L-Arginino)succinate. ATP + L-Citrulline + L-Aspartate <=> AMP + Diphosphate + N-(L-Arginino)succinate (R01954, EC 6.3.4.5). Catalysed by argininosuccinate synthase: R3I40_02170.
(3) N-(L-Arginino)succinate => L-Arginine + Fumarate. N-(L-Arginino)succinate <=> Fumarate + L-Arginine (R01086, EC 4.3.2.1). Catalysed by argininosuccinate lyase: argH (R3I40_02175).

Cysteine biosynthesis, serine => cysteine (module M00021, complete in this genome)
(1) L-Serine => O-Acetyl-L-serine. L-Serine + Acetyl-CoA <=> O-Acetyl-L-serine + CoA (R00586, EC 2.3.1.30). Catalysed by serine O-acetyltransferase: epsC (R3I40_06415).
(2) O-Acetyl-L-serine + Hydrogen sulfide => L-Cysteine. O-Acetyl-L-serine + Hydrogen sulfide <=> L-Cysteine + Acetate (R00897, EC 2.5.1.47). Catalysed by cysteine synthase: cysK (R3I40_06420).

Lysine biosynthesis, succinyl-DAP pathway, aspartate => lysine (module M00016, partly present)
(1) L-Aspartate => 4-Phospho-L-aspartate. Reaction R00480.
(2) 4-Phospho-L-aspartate => L-Aspartate 4-semialdehyde. L-Aspartate 4-semialdehyde + Orthophosphate + NADP+ <=> 4-Phospho-L-aspartate + NADPH + H+ (R02291, EC 1.2.1.11). Catalysed by aspartate-semialdehyde dehydrogenase: R3I40_08950.
(3) L-Aspartate 4-semialdehyde => (2S,4S)-4-Hydroxy-2,3,4,5-tetrahydrodipicolinate. L-Aspartate 4-semialdehyde + Pyruvate <=> (2S,4S)-4-Hydroxy-2,3,4,5-tetrahydrodipicolinate + H2O (R10147, EC 4.3.3.7). Catalysed by 4-hydroxy-tetrahydrodipicolinate synthase: dapA (R3I40_01650).
(4) (2S,4S)-4-Hydroxy-2,3,4,5-tetrahydrodipicolinate => 2,3,4,5-Tetrahydrodipicolinate. 2,3,4,5-Tetrahydrodipicolinate + NAD+ + H2O <=> (2S,4S)-4-Hydroxy-2,3,4,5-tetrahydrodipicolinate + NADH + H+ (R04198, EC 1.17.1.8). Catalysed by 4-hydroxy-tetrahydrodipicolinate reductase: dapB (R3I40_01625). Alternatively: 2,3,4,5-Tetrahydrodipicolinate + NADP+ + H2O <=> (2S,4S)-4-Hydroxy-2,3,4,5-tetrahydrodipicolinate + NADPH + H+ (R04199, EC 1.17.1.8). Catalysed by 4-hydroxy-tetrahydrodipicolinate reductase: dapB.
(5) 2,3,4,5-Tetrahydrodipicolinate => N-Succinyl-2-L-amino-6-oxoheptanedioate. Succinyl-CoA + 2,3,4,5-Tetrahydrodipicolinate + H2O <=> CoA + N-Succinyl-2-L-amino-6-oxoheptanedioate (R04365, EC 2.3.1.117). Catalysed by 2,3,4,5-tetrahydropyridine-2,6-dicarboxylate N-succinyltransferase: dapD (R3I40_06825).
(6) N-Succinyl-2-L-amino-6-oxoheptanedioate => N-Succinyl-LL-2,6-diaminoheptanedioate. N-Succinyl-LL-2,6-diaminoheptanedioate + 2-Oxoglutarate <=> N-Succinyl-2-L-amino-6-oxoheptanedioate + L-Glutamate (R04475, EC 2.6.1.17). Catalysed by acetylornithine/N-succinyldiaminopimelate aminotransferase: R3I40_02155.
(7) N-Succinyl-LL-2,6-diaminoheptanedioate => LL-2,6-Diaminoheptanedioate. N-Succinyl-LL-2,6-diaminoheptanedioate + H2O <=> Succinate + LL-2,6-Diaminoheptanedioate (R02734, EC 3.5.1.18). Catalysed by succinyl-diaminopimelate desuccinylase: R3I40_03735.
(8) LL-2,6-Diaminoheptanedioate <=> meso-2,6-Diaminoheptanedioate (R02735, EC 5.1.1.7). Catalysed by diaminopimelate epimerase: dapF (R3I40_01710).
(9) meso-2,6-Diaminoheptanedioate => L-Lysine. meso-2,6-Diaminoheptanedioate <=> L-Lysine + CO2 (R00451, EC 4.1.1.20). Catalysed by diaminopimelate decarboxylase: lysA (R3I40_03235).

Methionine biosynthesis, aspartate => homoserine => methionine (module M00017, partly present)
(1) L-Aspartate => 4-Phospho-L-aspartate. Reaction R00480.
(2) 4-Phospho-L-aspartate => L-Aspartate 4-semialdehyde. Reaction R02291 (R3I40_08950), as in step 2 of module M00016.
(3) L-Aspartate 4-semialdehyde => L-Homoserine. L-Homoserine + NAD+ <=> L-Aspartate 4-semialdehyde + NADH + H+ (R01773, EC 1.1.1.3). Catalysed by homoserine dehydrogenase: R3I40_03240. Alternatively: L-Homoserine + NADP+ <=> L-Aspartate 4-semialdehyde + NADPH + H+ (R01775, EC 1.1.1.3). Catalysed by homoserine dehydrogenase: R3I40_03240.
(4) L-Homoserine => O-Succinyl-L-homoserine. Succinyl-CoA + L-Homoserine <=> CoA + O-Succinyl-L-homoserine (R01777, EC 2.3.1.46). Catalysed by homoserine O-acetyltransferase/O-succinyltransferase: R3I40_04275.
(5) O-Succinyl-L-homoserine => L-Cystathionine. Reaction R03260.
(6) From the product of step 3: L-Homoserine => O-Phospho-L-homoserine. ATP + L-Homoserine <=> ADP + O-Phospho-L-homoserine (R01771, EC 2.7.1.39). Catalysed by homoserine kinase: thrB (R3I40_03250).
(7) O-Phospho-L-homoserine => L-Cystathionine. Reaction R13363.
(8) L-Cystathionine => L-Homocysteine. L-Cystathionine + H2O <=> L-Homocysteine + Ammonia + Pyruvate (R01286, EC 4.4.1.13). Catalysed by cysteine-S-conjugate beta-lyase: R3I40_03200, R3I40_10735.
(9) L-Homocysteine => L-Methionine. 5-Methyltetrahydropteroyltri-L-glutamate + L-Homocysteine <=> Tetrahydropteroyltri-L-glutamate + L-Methionine (R04405, EC 2.1.1.14). Catalysed by 5-methyltetrahydropteroyltriglutamate--homocysteine methyltransferase: R3I40_06385.

Shikimate pathway, phosphoenolpyruvate + erythrose-4P => chorismate (module M00022, partly present)
(1) Phosphoenolpyruvate + D-Erythrose 4-phosphate => 2-Dehydro-3-deoxy-D-arabino-heptonate 7-phosphate. Phosphoenolpyruvate + D-Erythrose 4-phosphate + H2O <=> 2-Dehydro-3-deoxy-D-arabino-heptonate 7-phosphate + Orthophosphate (R01826, EC 2.5.1.54). Catalysed by 3-deoxy-7-phosphoheptulonate synthase: R3I40_04250.
(2) 2-Dehydro-3-deoxy-D-arabino-heptonate 7-phosphate => 3-Dehydroquinate. 2-Dehydro-3-deoxy-D-arabino-heptonate 7-phosphate <=> 3-Dehydroquinate + Orthophosphate (R03083, EC 4.2.3.4). Catalysed by 3-dehydroquinate synthase: aroB (R3I40_04620).
(3) 3-Dehydroquinate => 3-Dehydroshikimate. 3-Dehydroquinate <=> 3-Dehydroshikimate + H2O (R03084, EC 4.2.1.10). Catalysed by 3-dehydroquinate dehydratase I: aroD (R3I40_04625).
(4) 3-Dehydroshikimate => Shikimate. Reaction R02413.
(5) Shikimate => Shikimate 3-phosphate. ATP + Shikimate <=> ADP + Shikimate 3-phosphate (R02412, EC 2.7.1.71). Catalysed by shikimate kinase: R3I40_04615.
(6) Shikimate 3-phosphate => 5-O-(1-Carboxyvinyl)-3-phosphoshikimate. Phosphoenolpyruvate + Shikimate 3-phosphate <=> Orthophosphate + 5-O-(1-Carboxyvinyl)-3-phosphoshikimate (R03460, EC 2.5.1.19). Catalysed by 3-phosphoshikimate 1-carboxyvinyltransferase: aroA (R3I40_03120).
(7) 5-O-(1-Carboxyvinyl)-3-phosphoshikimate => Chorismate. 5-O-(1-Carboxyvinyl)-3-phosphoshikimate <=> Chorismate + Orthophosphate (R01714, EC 4.2.3.5). Catalysed by chorismate synthase: aroC (R3I40_04610).

Tryptophan biosynthesis, chorismate => tryptophan (module M00023, partly present)
(1) Chorismate => Anthranilate. Chorismate + Ammonia <=> Anthranilate + Pyruvate + H2O (R00985, EC 4.1.3.27). Catalysed by anthranilate synthase component I: R3I40_04545. Alternatively: Chorismate + L-Glutamine <=> Anthranilate + Pyruvate + L-Glutamate (R00986, EC 4.1.3.27). Catalysed by anthranilate synthase component I: R3I40_04545.
(2) Anthranilate => N-(5-Phospho-D-ribosyl)anthranilate. N-(5-Phospho-D-ribosyl)anthranilate + Diphosphate <=> Anthranilate + 5-Phospho-alpha-D-ribose 1-diphosphate (R01073, EC 2.4.2.18). Catalysed by anthranilate phosphoribosyltransferase: trpD (R3I40_04200).
(3) N-(5-Phospho-D-ribosyl)anthranilate <=> 1-(2-Carboxyphenylamino)-1-deoxy-D-ribulose 5-phosphate (R03509, EC 5.3.1.24). Catalysed by phosphoribosyl isomerase A: priA.
(4) 1-(2-Carboxyphenylamino)-1-deoxy-D-ribulose 5-phosphate => Indoleglycerol phosphate. 1-(2-Carboxyphenylamino)-1-deoxy-D-ribulose 5-phosphate <=> Indoleglycerol phosphate + CO2 + H2O (R03508, EC 4.1.1.48). Catalysed by indole-3-glycerol phosphate synthase: trpC (R3I40_04560).
(5) Indoleglycerol phosphate => L-Tryptophan. L-Serine + Indoleglycerol phosphate <=> L-Tryptophan + D-Glyceraldehyde 3-phosphate + H2O (R02722, EC 4.2.1.20). Catalysed by tryptophan synthase alpha chain: trpA (R3I40_04570); tryptophan synthase beta chain: trpB (R3I40_04565).

Phenylalanine biosynthesis, chorismate => phenylpyruvate => phenylalanine (module M00024, partly present)
(1) Chorismate <=> Prephenate (R01715, EC 5.4.99.5). Catalysed by chorismate mutase: R3I40_01235.
(2) Prephenate => Phenylpyruvate. Prephenate <=> Phenylpyruvate + H2O + CO2 (R01373, EC 4.2.1.51). Catalysed by prephenate dehydratase: pheA (R3I40_11345).
(3) Phenylpyruvate => L-Phenylalanine. L-Phenylalanine + 2-Oxoglutarate <=> Phenylpyruvate + L-Glutamate (R00694, EC 2.6.1.1, 2.6.1.9). Catalysed by aspartate aminotransferase: R3I40_07700; histidinol-phosphate aminotransferase: R3I40_00535, R3I40_01905.

Tyrosine biosynthesis, chorismate => HPP => tyrosine (module M00025, partly present)
(1) Chorismate => Prephenate. Reaction R01715 (R3I40_01235), as in step 1 of module M00024.
(2) Prephenate => 3-(4-Hydroxyphenyl)pyruvate. Prephenate + NAD+ <=> 3-(4-Hydroxyphenyl)pyruvate + CO2 + NADH + H+ (R01728, EC 1.3.1.12). Catalysed by prephenate dehydrogenase: R3I40_04770.
(3) 3-(4-Hydroxyphenyl)pyruvate => L-Tyrosine. L-Tyrosine + 2-Oxoglutarate <=> 3-(4-Hydroxyphenyl)pyruvate + L-Glutamate (R00734, EC 2.6.1.1, 2.6.1.9). Catalysed by aspartate aminotransferase: R3I40_07700; histidinol-phosphate aminotransferase: R3I40_00535, R3I40_01905.

Isoleucine biosynthesis, pyruvate => 2-oxobutanoate (module M00535, partly present)
(1) Pyruvate => (R)-2-Methylmalate. Reaction R07399.
(2) (R)-2-Methylmalate => 2-Methylmaleate. (R)-2-Methylmalate <=> 2-Methylmaleate + H2O (R03896, EC 4.2.1.35). Catalysed by 3-isopropylmalate/(R)-2-methylmalate dehydratase large subunit: leuC (R3I40_03540); 3-isopropylmalate/(R)-2-methylmalate dehydratase small subunit: leuD (R3I40_03545).
(3) 2-Methylmaleate => D-erythro-3-Methylmalate. 2-Methylmaleate + H2O <=> D-erythro-3-Methylmalate (R03898, EC 4.2.1.35). Catalysed by 3-isopropylmalate/(R)-2-methylmalate dehydratase large subunit: leuC; 3-isopropylmalate/(R)-2-methylmalate dehydratase small subunit: leuD.
(4) D-erythro-3-Methylmalate => 2-Oxobutanoate. 2-Oxobutanoate + CO2 + NADH + H+ <=> D-erythro-3-Methylmalate + NAD+ (R00994, EC 1.1.1.85). Catalysed by 3-isopropylmalate dehydrogenase: R3I40_03465.

Cysteine biosynthesis, methionine => cysteine (module M00609, partly present)
(1) L-Methionine => S-Adenosyl-L-methionine. Orthophosphate + Diphosphate + S-Adenosyl-L-methionine <=> ATP + L-Methionine + H2O (R00177, EC 2.5.1.6). Catalysed by S-adenosylmethionine synthetase: metK (R3I40_04535).
(2) S-Adenosyl-L-methionine => S-Adenosyl-L-homocysteine. Reaction R10404.
(3) S-Adenosyl-L-homocysteine => S-Ribosyl-L-homocysteine. S-Adenosyl-L-homocysteine + H2O <=> S-Ribosyl-L-homocysteine + Adenine (R00194, EC 3.2.2.9). Catalysed by adenosylhomocysteine nucleosidase: mtnN (R3I40_11275).
(4) S-Ribosyl-L-homocysteine => L-Homocysteine. S-Ribosyl-L-homocysteine <=> (S)-4,5-Dihydroxypentane-2,3-dione + L-Homocysteine (R01291, EC 4.4.1.21). Catalysed by S-ribosylhomocysteine lyase: R3I40_06060.
(5) L-Homocysteine => L-Cystathionine. Reaction R10305.
(6) L-Cystathionine => L-Cysteine. Reaction R01001.

Formaldehyde assimilation, ribulose monophosphate pathway (module M00345, partly present)
(1) D-Ribulose 5-phosphate + Formaldehyde <=> D-arabino-Hex-3-ulose 6-phosphate. Reaction R05338.
(2) D-arabino-Hex-3-ulose 6-phosphate <=> D-Fructose 6-phosphate. Reaction R05339.
(3) D-Fructose 6-phosphate <=> D-Fructose 1,6-bisphosphate. ATP + D-Fructose 6-phosphate <=> ADP + D-Fructose 1,6-bisphosphate (R00756, EC 2.7.1.11). Catalysed by ATP-dependent phosphofructokinase / diphosphate-dependent phosphofructokinase: R3I40_06880.
(4) D-Fructose 1,6-bisphosphate <=> D-Glyceraldehyde 3-phosphate. D-Fructose 1,6-bisphosphate <=> Glycerone phosphate + D-Glyceraldehyde 3-phosphate (R01068, EC 4.1.2.13). Catalysed by fructose-bisphosphate aldolase, class II: fbaA (R3I40_00405).

Further reactions
- N-Acetyl-L-citrulline => L-Citrulline. N-Acetyl-L-citrulline + H2O <=> Acetate + L-Citrulline (R09107, EC 3.5.1.16). Catalysed by acetylornithine deacetylase: R3I40_10890.
- L-2-Amino-6-oxoheptanedioate => meso-2,6-Diaminoheptanedioate. meso-2,6-Diaminoheptanedioate + NADP+ + H2O <=> L-2-Amino-6-oxoheptanedioate + Ammonia + NADPH + H+ (R02755, EC 1.4.1.16). Catalysed by diaminopimelate dehydrogenase: R3I40_07140.
- L-Threonine => 2-Oxobutanoate. L-Threonine <=> 2-Oxobutanoate + Ammonia (R00996, EC 4.3.1.19). Catalysed by threonine dehydratase: ilvA (R3I40_01095).
- O-Phospho-L-homoserine => L-Threonine. O-Phospho-L-homoserine + H2O <=> L-Threonine + Orthophosphate (R01466, EC 4.2.3.1). Catalysed by threonine synthase: thrC (R3I40_03245).
- (S)-1-Pyrroline-5-carboxylate => L-Proline. L-Proline + NADP+ <=> (S)-1-Pyrroline-5-carboxylate + NADPH + H+ (R01251, EC 1.5.1.2). Catalysed by pyrroline-5-carboxylate reductase: proC (R3I40_07900).
- L-Arogenate => L-Phenylalanine. L-Arogenate <=> L-Phenylalanine + H2O + CO2 (R00691, EC 4.2.1.51). Catalysed by prephenate dehydratase: pheA.
- D-Ribose 5-phosphate => 5-Phospho-alpha-D-ribose 1-diphosphate. ATP + D-Ribose 5-phosphate <=> AMP + 5-Phospho-alpha-D-ribose 1-diphosphate (R01049, EC 2.7.6.1). Catalysed by ribose-phosphate pyrophosphokinase: R3I40_05980.
- 3-Methyl-2-oxobutanoic acid => alpha-Isopropylmalate. alpha-Isopropylmalate + CoA <=> Acetyl-CoA + 3-Methyl-2-oxobutanoic acid + H2O (R01213, EC 2.3.3.13). Catalysed by 2-isopropylmalate synthase: cimA (R3I40_03475), leuA (R3I40_05490).
- alpha-Isopropylmalate => (2R,3S)-3-Isopropylmalate. (2R,3S)-3-Isopropylmalate <=> alpha-Isopropylmalate (R10170, EC 4.2.1.33). Catalysed by 3-isopropylmalate/(R)-2-methylmalate dehydratase large subunit: leuC; 3-isopropylmalate/(R)-2-methylmalate dehydratase small subunit: leuD.
- (2R,3S)-3-Isopropylmalate => 4-Methyl-2-oxopentanoate. (2R,3S)-3-Isopropylmalate + NAD+ <=> 4-Methyl-2-oxopentanoate + CO2 + NADH + H+ (R10052, EC 1.1.1.85). Catalysed by 3-isopropylmalate dehydrogenase: R3I40_03465.
- L-Aspartate <=> Oxaloacetate. L-Aspartate + 2-Oxoglutarate <=> Oxaloacetate + L-Glutamate (R00355, EC 2.6.1.1). Catalysed by aspartate aminotransferase: R3I40_07700.
- L-Aspartate => L-Asparagine. ATP + L-Aspartate + L-Glutamine + H2O <=> AMP + Diphosphate + L-Asparagine + L-Glutamate (R00578, EC 6.3.5.4). Catalysed by asparagine synthase (glutamine-hydrolysing): asnB (R3I40_04805).
- L-Glutamate => L-Glutamine. ATP + L-Glutamate + Ammonia <=> ADP + Orthophosphate + L-Glutamine (R00253, EC 6.3.1.2). Catalysed by glutamine synthetase: glnA (R3I40_05265), R3I40_05295, R3I40_08845.
- Glycine <=> L-Serine. 5,10-Methylenetetrahydrofolate + Glycine + H2O <=> Tetrahydrofolate + L-Serine (R00945, EC 2.1.2.1). Catalysed by glycine hydroxymethyltransferase: glyA (R3I40_02285).
- L-Serine => Pyruvate. L-Serine <=> Pyruvate + Ammonia (R00220, EC 4.3.1.17, 4.3.1.19). Catalysed by L-serine dehydratase: R3I40_06300; threonine dehydratase: ilvA.
- L-Ornithine => L-Proline. L-Ornithine <=> L-Proline + Ammonia (R00671, EC 4.3.1.12). Catalysed by ornithine cyclodeaminase: R3I40_10850.
- 2-Oxoglutarate <=> L-Glutamate. L-Alanine + 2-Oxoglutarate <=> Pyruvate + L-Glutamate (R00258, EC 2.6.1.2). Catalysed by alanine-synthesizing transaminase: R3I40_08690.
- (S)-1-Pyrroline-5-carboxylate => L-Proline. L-Proline + NAD+ <=> (S)-1-Pyrroline-5-carboxylate + NADH + H+ (R01248, EC 1.5.1.2). Catalysed by pyrroline-5-carboxylate reductase: proC.
- O-Phospho-L-serine => L-Cysteine. O-Phospho-L-serine + Hydrogen sulfide <=> L-Cysteine + Orthophosphate (R07274, EC 2.5.1.47). Catalysed by cysteine synthase: cysK.
- L-Histidinol => L-Histidine. L-Histidinol + 2 NAD+ + H2O <=> L-Histidine + 2 NADH + 2 H+ (R01158, EC 1.1.1.23). Catalysed by histidinol dehydrogenase: hisD.
- L-Leucine <=> 4-Methyl-2-oxopentanoate. L-Leucine + 2-Oxoglutarate <=> 4-Methyl-2-oxopentanoate + L-Glutamate (R01090, EC 2.6.1.42). Catalysed by branched-chain amino acid aminotransferase: R3I40_03470.

Modules complete in this genome
- Valine/isoleucine biosynthesis, pyruvate => valine / 2-oxobutanoate => isoleucine (M00019)
- Serine biosynthesis, glycerate-3P => serine (M00020)
- Cysteine biosynthesis, serine => cysteine (M00021)
- Histidine biosynthesis, PRPP => histidine (M00026)
- Ornithine biosynthesis, glutamate => ornithine (M00028)
- Citrate cycle, first carbon oxidation, oxaloacetate => 2-oxoglutarate (M00010)
- Glycolysis, core module involving three-carbon compounds (M00002)
- PRPP biosynthesis, ribose-5P => PRPP (M00005)
- Pentose phosphate pathway, non-oxidative phase, fructose-6P => ribose-5P (M00007)
- Isoleucine biosynthesis, threonine => 2-oxobutanoate => isoleucine (M00570)
- Leucine biosynthesis, 2-oxoisovalerate => 2-oxoisocaproate (M00432)
- Arginine biosynthesis, ornithine => arginine (M00844)
